Starch and sucrose metabolism in [Clostridium] sp. 27 14 (metagenomic species pangenome msp_1093)
Subsystem of Gut microbiome atlas model msp_1093, a genome-scale metabolic model of [Clostridium] sp. 27 14 (metagenomic species pangenome msp_1093). It holds 13 reactions.
The model file names no subsystems; reactions are grouped by the subsystem or pathway that their identifiers have in BiGG, VMH, KEGG or MetaCyc, so a group may be only a fragment of its pathway.

- H2O + CELB -> 2 beta-D-Glucose in the cytosol. beta-D-Glucoside glucohydrolase (EC 3.2.1.21), no gene assigned.
- H2O + CELB -> 2 D-Glucose in the cytosol. 1,4-beta-D-Glucan glucohydrolase (EC 3.2.1.74, 3.2.1.21), no gene assigned.
- Maltose + Amylotriose <-> D-Glucose + Maltotetraose in the cytosol. Amylomaltase (maltotriose) (EC 2.4.1.25), no gene assigned.
- Maltose + Maltotetraose <-> D-Glucose + Maltopentaose in the cytosol. Amylomaltase (maltotetraose) (EC 2.4.1.25), no gene assigned.
- Maltose + Maltopentaose <-> D-Glucose + Maltohexaose in the cytosol. Amylomaltase (maltopentaose) (EC 2.4.1.25), no gene assigned.
- UDPglucuronate <-> UDPgalacturonate in the cytosol. UDPglucuronate 4-epimerase (EC 5.1.3.6), no gene assigned.
- H2O + Starch -> D-Glucose + Amylose in the cytosol. Dextrin 6-alpha-D-glucanohydrolase (EC 3.2.1.33), no gene assigned.
- Phosphate + H+ + Starch <-> Glucose-1-phosphate + Amylose in the cytosol. 1,4-alpha-D-Glucan:orthophosphate alpha-D-glucosyltransferase (EC 2.4.1.1), no gene assigned.
- ATP + Glucose-1-phosphate <-> PPi + ADPglucose in the cytosol. ATP:alpha-D-glucose-1-phosphate adenyltransferase (EC 2.7.7.27), no gene assigned.
- H2O + Cyclomaltodextrin -> Maltodextrin in the cytosol. Cyclomaltodextrin dextrin-hydrolase (decyclizing) (EC 3.2.1.54), no gene assigned.
- H2O + D-Glucoside -> D-Glucose + ROH in the cytosol. D-Glucoside glucohydrolase (EC 3.2.1.21), no gene assigned.
- Starch -> 4 D-Glucose + Maltose in the cytosol. 1,4-alpha-D-Glucan maltohydrolase (EC 3.2.1.2), no gene assigned.
- H2O + Maltose -> 2 D-Glucose in the cytosol. alpha-D-Glucoside glucohydrolase (EC 3.2.1.20), no gene assigned.